434924.5 (emmamglass/Bacterial_Pathogens_GENRE_Database): Citrate cycle (TCA cycle)
Organism: Coxiella burnetii CbuK_Q154
13 reactions and 14 genes.
The model file names no subsystems; reactions are grouped by the subsystem or pathway that their identifiers have in BiGG, VMH, KEGG or MetaCyc, so a group may be only a fragment of its pathway.
Identifiers like cbs:COXBURSA331_A1384 are KEGG genes, often of other species, which seem to stand in for this genome's matching genes.

reaction | equation | compartment | EC | gene rule | PMID
Malate Dehydrogenase (Nad) | L-Malate + NAD <-> Oxaloacetate + NADH + H+ | cytosol | 1.1.1.299, 1.1.1.37 | cbs:COXBURSA331_A1384 | -
Citrate Synthase | H2O + Acetyl-CoA + Oxaloacetate -> Citrate + CoA + H+ | cytosol | 2.3.3.1, 2.3.3.16, 2.3.3.3 | cbc:CbuK_1483 | -
Aconitate Hydratase | Citrate <-> H2O + cis-Aconitate | cytosol | 4.2.1.3, 4.2.1.4 | cbc:CbuK_0289 | -
Aconitate Hydratase, Cytoplasmic, Putative / Citrate Hydro-Lyase/Aconitase, Putative | cis-Aconitate + H2O <-> Isocitrate | cytosol | 4.2.1.3 | cbc:CbuK_0289 | -
Isocitrate:Nadp+ Oxidoreductase | Isocitrate + NADP <-> NADPH + H+ + Oxalosuccinate | cytosol | 1.1.1.42 | cbc:CbuK_1064 | -
IDH (ambiguous) | Oxalosuccinate + H+ -> CO2 + 2-Oxoglutarate | cytosol | 1.1.1.42, 4.1.1.- | cbc:CbuK_1064 | -
2-Oxoglutarate Dehydrogenase E1 Component, Putative / Oxoglutarate Decarboxylase, Putative / Alpha-Ketoglutaric Dehydrogenase, Putative | 2-Oxoglutarate + TPP + H+ -> 3-Carboxy-1-hydroxypropyl-ThPP + CO2 | cytosol | 1.2.4.2 | cbc:CbuK_1471 | -
2-oxoglutarate dehydrogenase E1 component, putative / oxoglutarate decarboxylase, putative / alpha-ketoglutaric dehydrogenase, putative | Enzyme N6-(lipoyl)lysine + 3-Carboxy-1-hydroxypropyl-ThPP <-> S-Succinyldihydrolipoamide-E + TPP | cytosol | 1.2.4.2 | cbc:CbuK_1471 | -
2-oxoacid dehydrogenase family protein | Dihydrolipoamide-E + Succinyl-CoA <-> S-Succinyldihydrolipoamide-E + CoA | cytosol | 2.3.1.61 | cbg:CbuG_0615 | -
Complex_II | Succinate + Q <-> Fumarate + QH2 | cytosol | 1.3.5.1 | cbu:CBU_1400 or cbc:CbuK_1475 or cbc:CbuK_1474 or cbc:CbuK_1473 | -
Fumarate Hydratase | L-Malate <-> H2O + Fumarate | cytosol | 4.2.1.2 | cbc:CbuK_0965 | -
Succinate Thiokinase | ATP + CoA + Succinate <-> ADP + Phosphate + Succinyl-CoA | cytosol | 6.2.1.5 | cbc:CbuK_1469 or cbu:CBU_1396 | -
Pyruvic Carboxylase | ATP + Pyruvate + H2CO3 -> ADP + Phosphate + Oxaloacetate + H+ | cytosol | 6.4.1.1 | thl:TEH_15200 | -

Genes: cbs:COXBURSA331_A1384, cbc:CbuK_1471, cbu:CBU_1400, cbc:CbuK_1475, cbc:CbuK_1474, cbc:CbuK_1473, cbc:CbuK_1469, cbu:CBU_1396, thl:TEH_15200, cbg:CbuG_0615, cbc:CbuK_0965, cbc:CbuK_1483, cbc:CbuK_1064, cbc:CbuK_0289